SRR9220106.asm1 (Gibbons-Lab/2021_microbiome_course_data): Fatty Acid Metabolism
Organism: an organism or community that the file does not name
141 reactions and 19 genes.
The model file names no subsystems; reactions are grouped by the subsystem or pathway that their identifiers have in BiGG, VMH, KEGG or MetaCyc, so a group may be only a fragment of its pathway.

1. 3R 3 Hydroxypentanoyl CoA reductase
   3-Hydroxypentoyl-CoA + NADP+ -> 3 Oxopentanoyl CoA + H+ + NADPH  (cytosol)
   Genes: k141_180_5

2. 3 Oxopentanoyl CoA thiolase
   3 Oxopentanoyl CoA + CoA -> Acetyl-CoA + Propanoyl-CoA  (cytosol)
   Genes: k141_180_6

3. Fatty acid synthase  n C80   lumped reaction, EC 2.3.1.85
   Acetyl-CoA + 8 H+ + 3 Malonyl CoA + 6 NADPH -> 3 CO2 + 4 CoA + 2 H2O + 6 NADP+ + Octanoate (n-C8:0)  (cytosol)
   Genes: k141_349_1 and k141_527_61

4. Fatty acid synthase  n C100, EC 2.3.1.85
   3 H+ + Malonyl CoA + 2 NADPH + Octanoate (n-C8:0) -> CO2 + CoA + Decanoate (n-C10:0) + H2O + 2 NADP+  (cytosol)
   Genes: k141_349_1 and k141_527_61

5. Fatty acid synthase  n C120, EC 2.3.1.85
   Decanoate (n-C10:0) + 3 H+ + Malonyl CoA + 2 NADPH -> CO2 + CoA + Dodecanoate (n-C12:0) + H2O + 2 NADP+  (cytosol)
   Genes: k141_349_1 and k141_527_61

6. Fatty acid synthase  n C140, EC 2.3.1.85
   Dodecanoate (n-C12:0) + 3 H+ + Malonyl CoA + 2 NADPH -> CO2 + CoA + H2O + 2 NADP+ + Tetradecanoate (n-C14:0)  (cytosol)
   Genes: k141_141_105 or (k141_349_1 and k141_527_61)

7. Fatty acid oxidation (tetradecanoate)
   ATP + 7 CoA + 6 FAD + 6 H2O + 6 NAD+ + Tetradecanoate (n-C14:0) -> 7 Acetyl-CoA + AMP + 6 FADH2 + 6 H+ + 6 NADH + Diphosphate  (cytosol)
   Genes: k141_217_307 and k141_27_154 and k141_27_156 and k141_590_649

8. Fatty acid synthase  n C160, EC 2.3.1.85
   3 H+ + Malonyl CoA + 2 NADPH + Tetradecanoate (n-C14:0) -> CO2 + CoA + H2O + Hexadecanoate (n-C16:0) + 2 NADP+  (cytosol)
   Genes: k141_349_1 and k141_527_61

9. Fatty acid oxidation (n-C16:0)
   ATP + 8 CoA + 7 FAD + 7 H2O + Hexadecanoate (n-C16:0) + 7 NAD+ -> 8 Acetyl-CoA + AMP + 7 FADH2 + 7 H+ + 7 NADH + Diphosphate  (cytosol)
   Genes: k141_217_307 and k141_27_154 and k141_27_156 and k141_590_649

10. Fatty acid synthase  n C180, EC 2.3.1.85
   3 H+ + Hexadecanoate (n-C16:0) + Malonyl CoA + 2 NADPH -> CO2 + CoA + H2O + 2 NADP+ + Octadecanoate (n-C18:0)  (cytosol)
   Genes: k141_349_1 and k141_527_61

11. Fatty acid oxidation (octadecanoate)
   ATP + 9 CoA + 8 FAD + 8 H2O + 8 NAD+ + Octadecanoate (n-C18:0) -> 9 Acetyl-CoA + AMP + 8 FADH2 + 8 H+ + 8 NADH + Diphosphate  (cytosol)
   Genes: k141_217_307 and k141_27_154 and k141_27_156 and k141_590_649

12. Fatty acid synthase  n C181
   4 H+ + Hexadecanoate (n-C16:0) + Malonyl CoA + 3 NADPH + O2 -> CO2 + CoA + 3 H2O + 3 NADP+ + Octadecenoate (n-C18:1)  (cytosol)
   Genes: k141_349_1 and k141_527_61

13. FAO10
   ATP + 9 CoA + 7 FAD + 8 H2O + 8 NAD+ + Octadecenoate (n-C18:1) -> 9 Acetyl-CoA + AMP + 7 FADH2 + 8 H+ + 8 NADH + Diphosphate  (cytosol)
   Genes: k141_217_307 and k141_27_154 and k141_27_156 and k141_590_649

14. Fatty acid synthase  n C161
   4 H+ + Malonyl CoA + 3 NADPH + O2 + Tetradecanoate (n-C14:0) -> CO2 + CoA + 3 H2O + Hexadecenoate (n-C16:1) + 3 NADP+  (cytosol)
   Genes: k141_349_1 and k141_527_61

15. FAO11
   ATP + 8 CoA + 6 FAD + 7 H2O + Hexadecenoate (n-C16:1) + 7 NAD+ -> 8 Acetyl-CoA + AMP + 6 FADH2 + 7 H+ + 7 NADH + Diphosphate  (cytosol)
   Genes: k141_217_307 and k141_27_154 and k141_27_156 and k141_590_649

16. Long-Chain-Fatty-Acid Coenzyme A Ligase
   ATP + CoA + Dodecanoate (n-C12:0) -> AMP + Dodecanoyl-CoA (n-C12:0CoA) + Diphosphate  (cytosol)
   Genes: k141_497_73 or k141_590_101 or k141_590_668

17. Acyl CoA dehydrogenase  acyl CoA dehydrogenase  oleicyl CoA   C181d9
   FAD + Octadecenoyl-CoA (n-C18:1CoA) <-> FADH2 + Trans cis octadeca 2 9 dienoyl CoA  (cytosol)
   Genes: k141_378_75

18. 3 hydroxyacyl CoA dehydratase  3 hydroxy  9Z  octadecenyl CoA
   S 3 hydroxy 9Z octadecenyl CoA <-> H2O + Trans cis octadeca 2 9 dienoyl CoA  (cytosol)
   Genes: k141_180_5 or k141_27_152

19. 3 hydroxyacyl CoA dehydratase  3 hydroxy  11Z  octadecenyl CoA
   3 hydroxy 11Z octadecenyl CoA <-> H2O + Trans cis octadeca 2 11 dienoyl CoA  (cytosol)
   Genes: k141_180_5 or k141_27_152

20. Acyl CoA dehydrogenase  vaccenyl CoA
   FAD + Vaccenyl coenzyme A <-> FADH2 + Trans cis octadeca 2 11 dienoyl CoA  (cytosol)
   Genes: k141_378_75

21. 3 hydroxyacyl CoA dehydratase  3 hydroxy  9Z  hexadecenyl CoA
   S 3 hydroxy 9Z hexadecenyl CoA <-> H2O + (E)-hexadec-2-enoyl-CoA  (cytosol)
   Genes: k141_180_5 or k141_27_152

22. Acyl CoA dehydrogenase  cis hexadec 9 enoyl CoA
   FAD + Hexadecenoyl-CoA (n-C16:1CoA) <-> FADH2 + (E)-hexadec-2-enoyl-CoA  (cytosol)
   Genes: k141_378_75

23. 3 hydroxyacyl CoA dehydratase  3 hydroxy  7Z  tetradecenyl CoA
   S 3 hydroxy 7Z tetradecenyl CoA <-> H2O + Trans cis tetradeca 2 7 dienoyl CoA  (cytosol)
   Genes: k141_180_5 or k141_27_152

24. Acyl CoA dehydrogenase  cis tetradec 7 enoyl CoA
   FAD + Tetradecenoyl-CoA (n-C14:1CoA) <-> FADH2 + Trans cis tetradeca 2 7 dienoyl CoA  (cytosol)
   Genes: k141_378_75

25. 3 hydroxyacyl CoA dehydratase  3 hydroxy  5Z  dodedecenyl CoA
   S 3 hydroxy 5Z dodedecenyl CoA <-> Trans cis dodedeca 2 5 dienoyl CoA + H2O  (cytosol)
   Genes: k141_180_5 or k141_27_152

26. Acyl CoA dehydrogenase  cis dodedec 5 enoyl CoA  C121d5
   Cis dodedec 5 enoyl CoA + FAD + H+ <-> Trans cis dodedeca 2 5 dienoyl CoA + FADH2  (cytosol)
   Genes: k141_378_75

27. 3 hydroxyacyl CoA dehydratase  3 hydroxy  7Z  hexadecenyl CoA
   S 3 hydroxy 7Z hexadecenyl CoA <-> H2O + Trans cis hexadeca 2 7 dienoyl CoA  (cytosol)
   Genes: k141_180_5 or k141_27_152

28. Acyl CoA dehydrogenase  cis hexadec 7 enoyl CoA
   FAD + Cis hexadec 7 enoyl CoA <-> FADH2 + Trans cis hexadeca 2 7 dienoyl CoA  (cytosol)
   Genes: k141_378_75

29. 3 hydroxyacyl CoA dehydratase  3 hydroxy  5Z  tetradecenyl CoA
   3-hydroxy-(5Z)-dodecenoyl-CoA <-> H2O + Trans cis tetradeca 2 5 dienoyl CoA  (cytosol)
   Genes: k141_180_5 or k141_27_152

30. Acyl CoA dehydrogenase  cis tetradec 5 enoyl CoA
   FAD + Cis tetradec 5 enoyl CoATetradecenoyl CoA n C141d5CoA <-> FADH2 + Trans cis tetradeca 2 5 dienoyl CoA  (cytosol)
   Genes: k141_378_75

31. 3 hydroxyacyl CoA dehydratase  3 hydroxy  6Z  octadecenyl CoA
   S 3 hydroxy 6Z octadecenyl CoA <-> H2O + Trans cis octadeca 2 6 dienoyl CoA  (cytosol)
   Genes: k141_180_5 or k141_27_152

32. Acyl CoA dehydrogenase  petroselenyl CoA
   FAD + Petroselenic coenzyme A + 2 H+ <-> FADH2 + Trans cis octadeca 2 6 dienoyl CoA  (cytosol)
   Genes: k141_378_75

33. 3 hydroxyacyl CoA dehydratase  3 hydroxy  4Z  hexadecenyl CoA
   S 3 hydroxy 4Z hexadecenyl CoA <-> H2O + Trans cis hexadeca 2 4 dienoyl CoA  (cytosol)
   Genes: k141_180_5 or k141_27_152

34. Acyl CoA dehydrogenase  cis hexadec 4 enoyl CoA
   FAD + Cis hexadec 4 enoyl CoA + H+ <-> FADH2 + Trans cis hexadeca 2 4 dienoyl CoA  (cytosol)
   Genes: k141_378_75

35. 3 hydroxyacyl CoA dehydratase  3 hydroxy  9Z 12Z  octadec dienyl CoA
   S 3 hydroxy 9Z 12Z octadecedienyl CoA <-> H2O + Trans cis cis octadeca 2 9 12 trienoyl CoA  (cytosol)
   Genes: k141_180_5 or k141_27_152

36. Acyl CoA dehydrogenase  linoleic coenzyme A
   FAD + Linoleic coenzyme A <-> FADH2 + Trans cis cis octadeca 2 9 12 trienoyl CoA + 2 H+  (cytosol)
   Genes: k141_378_75

37. 3 hydroxyacyl CoA dehydratase  3 hydroxy  7Z 10Z  hexadec dienyl CoA
   3-hydroxy-(7Z,10Z)-hexadecadienoyl-CoA <-> H2O + Trans cis cis hexadeca 2 7 10 trienoyl CoA  (cytosol)
   Genes: k141_180_5 or k141_27_152

38. Acyl CoA dehydrogenase  cis cis hexadec 7 10 dienoyl CoA
   FAD + Cis cis hexadec 7 10 dienoyl CoA <-> FADH2 + Trans cis cis hexadeca 2 7 10 trienoyl CoA  (cytosol)
   Genes: k141_378_75

39. 3 hydroxyacyl CoA dehydratase  3 hydroxy  5Z 8Z  tetradec dienyl CoA
   S 3 hydroxy 5Z 8Z tetradecedienyl CoA <-> H2O + Trans cis cis tetradec 2 5 8 trienoyl CoA  (cytosol)
   Genes: k141_180_5 or k141_27_152

40. Acyl CoA dehydrogenase  cis cis tetradec 5 8 dienoyl CoA
   FAD + Cis cis tetradec 5 8 dienoyl CoA <-> FADH2 + Trans cis cis tetradec 2 5 8 trienoyl CoA  (cytosol)
   Genes: k141_378_75

41. 3 hydroxyacyl CoA dehydratase  3 hydroxy  6Z  dodedecenyl CoA
   S 3 hydroxy 6Z dodedecenyl CoA <-> Trans cis dodedec 2 6 dienoyl CoA + H2O  (cytosol)
   Genes: k141_180_5 or k141_27_152

42. 3 hydroxyacyl CoA dehydratase  3 hydroxy  4Z  decenyl CoA
   3 Hydroxy 4Z decenoyl CoA <-> 2 trans 4 cis decadienoyl CoA + H2O  (cytosol)
   Genes: k141_180_5 or k141_27_152

43. 2 4 dienoyl CoA reductase
   2 trans 4 cis decadienoyl CoA + H+ + NADPH -> Trans-Dec-2-enoyl-CoA + NADP+  (cytosol)
   Genes: k141_234_191

44. Acyl CoA dehydrogenase  4 cis decenoyl CoA
   4 cis decenoyl CoA + FAD + 2 H+ <-> 2 trans 4 cis decadienoyl CoA + FADH2  (cytosol)
   Genes: k141_378_75

45. Fatty acid  CoA ligase  tetradecenoate, EC 6.2.1.3
   ATP + CoA + Tetradecenoate (n-C14:1) -> AMP + Diphosphate + Tetradecenoyl-CoA (n-C14:1CoA)  (cytosol)
   Genes: k141_497_73 or k141_590_101 or k141_590_668

46. Fatty acid CoA ligase  octadecenoate transport via vectoral Co A coupling
   ATP [cytosol] + CoA [cytosol] + H+ [periplasm] + Vaccenic acid [periplasm] -> AMP [cytosol] + H+ [cytosol] + Diphosphate [cytosol] + Vaccenyl coenzyme A [cytosol]
   Genes: k141_395_6 or k141_590_101

47. Palmitoyl Coenzyme A Hydrolase
   H2O + Vaccenyl coenzyme A -> CoA + H+ + Vaccenic acid  (cytosol)
   Genes: k141_441_204

48. Fatty acid CoA ligase  petroselenic acid transport via vectoral Co A coupling
   ATP [cytosol] + CoA [cytosol] + H+ [periplasm] + Petroselaidic acid [periplasm] -> AMP [cytosol] + H+ [cytosol] + Diphosphate [cytosol] + Petroselenic coenzyme A [cytosol]
   Genes: k141_395_6 or k141_590_101

49. Fatty acid CoA ligase  linoleic acid transport via vectoral Co A coupling
   ATP [cytosol] + CoA [cytosol] + H+ [periplasm] + Linoleic acid (all cis C18:2) n-6 [periplasm] -> AMP [cytosol] + H+ [cytosol] + Linoleic coenzyme A [cytosol] + Diphosphate [cytosol]
   Genes: k141_395_6 or k141_590_101

50. Linoleoyl-CoA hydrolase (18:2(9Z,12Z)), EC 3.1.2.2
   H2O + Linoleic coenzyme A -> CoA + H+ + Linoleic acid (all cis C18:2) n-6  (cytosol)
   Genes: k141_441_204

51. Fatty acid  CoA ligase  hexanoate
   ATP + CoA + Hexanoate (n-C6:0) -> AMP + Hexanoyl-CoA (n-C6:0CoA) + Diphosphate  (cytosol)
   Genes: k141_590_101

52. Fatty acid  CoA ligase  heptanoate transport via vectoral Co A coupling
   ATP [cytosol] + CoA [cytosol] + H+ [periplasm] + Heptanoate [periplasm] -> AMP [cytosol] + H+ [cytosol] + Heptanoyl-COA [cytosol] + Diphosphate [cytosol]
   Genes: k141_395_6 or k141_590_101

53. Acyl CoA dehydrogenase  heptanoyl CoA
   FAD + Heptanoyl-COA + 2 H+ <-> FADH2 + Hep 2 enoyl CoA  (cytosol)
   Genes: k141_378_75

54. 3 hydroxyacyl CoA dehydratase  3 hydroxyheptanoyl CoA
   H2O + Hep 2 enoyl CoA <-> 3 Hydroxyheptanoyl CoA  (cytosol)
   Genes: k141_180_5 or k141_27_152

55. 3 hydroxyacyl CoA dehydrogenase   3 oxoheptaryl CoA
   3 Hydroxyheptanoyl CoA + NAD+ -> 3 oxoheptanoyl CoA + H+ + NADH  (cytosol)
   Genes: k141_180_5 or k141_234_380

56. Acetyl CoA C acyltransferase  3 oxoheptaryl CoA
   3 oxoheptanoyl CoA + CoA -> Acetyl-CoA + Pentanoyl-CoA  (cytosol)
   Genes: k141_180_6 or k141_590_540

57. Fatty acid CoA thioesterase  pentanoate
   H2O + Pentanoyl-CoA -> CoA + H+ + Pentanoate  (cytosol)
   Genes: k141_441_204

58. Fatty acid  CoA ligase  pentanoate
   ATP + CoA + Pentanoate -> AMP + Diphosphate + Pentanoyl-CoA  (cytosol)
   Genes: k141_590_101

59. Fatty acid CoA thioesterase  heptanoate
   H2O + Heptanoyl-COA -> CoA + H+ + Heptanoate  (cytosol)
   Genes: k141_441_204

60. Acyl-CoA synthetase (7:0)
   ATP + CoA + Heptanoate -> AMP + Heptanoyl-COA + Diphosphate  (cytosol)
   Genes: k141_590_101

61. Fatty acid  CoA ligase  nonanoic acid transport via vectoral Co A coupling
   ATP [cytosol] + CoA [cytosol] + H+ [periplasm] + Nonanoate [periplasm] -> AMP [cytosol] + H+ [cytosol] + Nonanoyl CoA [cytosol] + Diphosphate [cytosol]
   Genes: k141_395_6 or k141_590_101

62. Acyl CoA dehydrogenase  nonanoyl CoA
   FAD + Nonanoyl CoA <-> FADH2 + Nona 2 enoyl CoA + 2 H+  (cytosol)
   Genes: k141_378_75

63. 3 hydroxyacyl CoA dehydratase  3 hydroxynonanoyl CoA
   H2O + Nona 2 enoyl CoA <-> 3 Hydroxynonanoyl CoA  (cytosol)
   Genes: k141_180_5 or k141_27_152

64. 3 hydroxyacyl CoA dehydrogenase  3 oxononaryl CoA
   3 Hydroxynonanoyl CoA + NAD+ -> 3 Oxononanoyl CoA + H+ + NADH  (cytosol)
   Genes: k141_180_5 or k141_234_380

65. Acetyl CoA C acyltransferase  3 oxononaryl CoA
   3 Oxononanoyl CoA + CoA -> Acetyl-CoA + Heptanoyl-COA  (cytosol)
   Genes: k141_180_6 or k141_590_540

66. Fatty acid CoA thioesterase  nonanoate
   H2O + Nonanoyl CoA -> CoA + H+ + Nonanoate  (cytosol)
   Genes: k141_441_204

67. Fatty acid  CoA ligase  nonanoic acid
   ATP + CoA + Nonanoate -> AMP + Nonanoyl CoA + Diphosphate  (cytosol)
   Genes: k141_590_101

68. Fatty acid  CoA ligase  Phenyl decanoate transport via vectoral Co A coupling
   ATP [cytosol] + CoA [cytosol] + H+ [periplasm] + 10 Phenyldecanoic acid [periplasm] -> AMP [cytosol] + H+ [cytosol] + Phenyl Decanoyl CoA Phe C100CoA [cytosol] + Diphosphate [cytosol]
   Genes: k141_395_6 or k141_590_101

69. Acyl CoA dehydrogenase  Phenyldecanoyl CoA
   FAD + Phenyl Decanoyl CoA Phe C100CoA + 2 H+ <-> FADH2 + Phenyl deca 2 enoyl CoA  (cytosol)
   Genes: k141_378_75

70. 3 hydroxyacyl CoA dehydratase  3 hydroxyphenyldecanoyl CoA
   H2O + Phenyl deca 2 enoyl CoA <-> 3 Hydroxyphenyldecanoyl CoA  (cytosol)
   Genes: k141_180_5 or k141_27_152

71. 3 hydroxyacyl CoA dehydrogenase  3 oxophenydecanoyl CoA
   3 Hydroxyphenyldecanoyl CoA + NAD+ -> 3 Oxophenyldecanoyl CoA + H+ + NADH  (cytosol)
   Genes: k141_180_5

72. Acetyl CoA C acyltransferase  3 oxophenyldecanoyl CoA
   3 Oxophenyldecanoyl CoA + CoA -> Acetyl-CoA + Phenyl Octanoyl CoA Phe C80CoA  (cytosol)
   Genes: k141_180_6

73. Acyl CoA dehydrogenase  Phenyloctanoyl CoA
   FAD + Phenyl Octanoyl CoA Phe C80CoA + 2 H+ <-> FADH2 + Phenyl octa 2 enoyl CoA  (cytosol)
   Genes: k141_378_75

74. 3 hydroxyacyl CoA dehydratase  3 hydroxyphenyloctanoyl CoA
   H2O + Phenyl octa 2 enoyl CoA <-> 3 Hydroxyphenyloctanoyl CoA  (cytosol)
   Genes: k141_180_5 or k141_27_152

75. 3 hydroxyacyl CoA dehydrogenase  3 oxophenyoctanoyl CoA
   3 Hydroxyphenyloctanoyl CoA + NAD+ -> 3 Oxophenyloctanoyl CoA + H+ + NADH  (cytosol)
   Genes: k141_180_5

76. Acetyl CoA C acyltransferase  3 oxophenyloctanoyl CoA
   3 Oxophenyloctanoyl CoA + CoA -> Acetyl-CoA + Phenyl Hexanoyl CoA Phe C160CoA  (cytosol)
   Genes: k141_180_6

77. Acyl CoA dehydrogenase  Phenylhexanoyl CoA
   FAD + Phenyl Hexanoyl CoA Phe C160CoA + 2 H+ <-> FADH2 + Phenyl hexa 2 enoyl CoA  (cytosol)
   Genes: k141_378_75

78. 3 hydroxyacyl CoA dehydratase  3 hydroxyphenylhexanoyl CoA
   H2O + Phenyl hexa 2 enoyl CoA <-> 3 Hydroxyphenylhexanoyl CoA  (cytosol)
   Genes: k141_180_5 or k141_27_152

79. 3 hydroxyacyl CoA dehydrogenase  3 oxophenyhexanoyl CoA
   3 Hydroxyphenylhexanoyl CoA + NAD+ -> 3 Oxophenylhexanoyl CoA + H+ + NADH  (cytosol)
   Genes: k141_180_5

80. Acetyl CoA C acyltransferase  3 oxophenylhexanoyl CoA
   3 Oxophenylhexanoyl CoA + CoA -> Acetyl-CoA + 4 Phenyl butyryl CoA Phe C4CoA  (cytosol)
   Genes: k141_180_6

81. Acyl CoA dehydrogenase  Phenylbutyryl CoA
   FAD + 4 Phenyl butyryl CoA Phe C4CoA + 2 H+ <-> FADH2 + 4 Phenyl but 2 enoyl CoA  (cytosol)
   Genes: k141_378_75

82. 3 hydroxyacyl CoA dehydratase  3 hydroxyphenylbutyryl CoA
   H2O + 4 Phenyl but 2 enoyl CoA <-> 3 Hydroxyphenylbutanoyl CoA  (cytosol)
   Genes: k141_180_5 or k141_27_152

83. 3 hydroxyacyl CoA dehydrogenase  3 oxophenybutyryl CoA
   3 Hydroxyphenylbutanoyl CoA + NAD+ -> 3 Oxophenylbutanoyl CoA + H+ + NADH  (cytosol)
   Genes: k141_180_5

84. Acetyl CoA C acyltransferase  3 oxophenylbutyryl CoA
   3 Oxophenylbutanoyl CoA + CoA -> Acetyl-CoA + Phenylacetyl-CoA  (cytosol)
   Genes: k141_180_6

85. Fatty acid  CoA ligase  Phenyl pentanoate transport via vectoral Co A coupling
   ATP [cytosol] + CoA [cytosol] + H+ [periplasm] + 5 phenylvaleric acid [periplasm] -> AMP [cytosol] + H+ [cytosol] + Diphosphate [cytosol] + Phenyl Pentanoyl CoA Phe C50CoA [cytosol]
   Genes: k141_395_6 or k141_590_101

86. Acyl CoA dehydrogenase  Phenylpentanoyl CoA
   FAD + Phenyl Pentanoyl CoA Phe C50CoA + 2 H+ <-> FADH2 + Phenyl pent 2 enoyl CoA  (cytosol)
   Genes: k141_378_75

87. 3 hydroxyacyl CoA dehydratase  3 hydroxyphenylpentanoyl CoA
   H2O + Phenyl pent 2 enoyl CoA <-> 3 Hydroxyphenylpentanoyl CoA  (cytosol)
   Genes: k141_180_5 or k141_27_152

88. 3 hydroxyacyl CoA dehydrogenase  3 oxophenypentanoyl CoA
   3 Hydroxyphenylpentanoyl CoA + NAD+ -> 3 Oxophenylpentanoyl CoA + H+ + NADH  (cytosol)
   Genes: k141_180_5

89. Acetyl CoA C acyltransferase  3 oxophenylpentaoyl CoA
   3 Oxophenylpentanoyl CoA + CoA -> Acetyl-CoA + 3 Phenyl propionyl CoA Phe C30 CoA  (cytosol)
   Genes: k141_180_6

90. Acyl CoA dehydrogenase  Phenylpropionyl CoA
   FAD + 3 Phenyl propionyl CoA Phe C30 CoA + 2 H+ <-> Cinnamoyl CoA + FADH2  (cytosol)
   Genes: k141_378_75

91. Cinnamoyl CoA Hydrolase
   Cinnamoyl CoA + H2O -> Trans-Cinnamate + CoA + H+  (cytosol)

92. Fatty acid  CoA ligase  Phenyl hexanoate transport via vectoral Co A coupling
   ATP [cytosol] + CoA [cytosol] + H+ [periplasm] + 6 Phenylhexanoic acid [periplasm] -> AMP [cytosol] + H+ [cytosol] + Phenyl Hexanoyl CoA Phe C160CoA [cytosol] + Diphosphate [cytosol]
   Genes: k141_395_6 or k141_590_101

93. Fatty acid  CoA ligase  Phenyl heptanoate transport via vectoral Co A coupling
   ATP [cytosol] + CoA [cytosol] + H+ [periplasm] + 7 Phenylheptanoic acid [periplasm] -> AMP [cytosol] + H+ [cytosol] + Phenyl Heptanoyl CoA Phe C70CoA [cytosol] + Diphosphate [cytosol]
   Genes: k141_395_6 or k141_590_101

94. Acyl CoA dehydrogenase  Phenylheptanoyl CoA
   FAD + Phenyl Heptanoyl CoA Phe C70CoA + 2 H+ <-> FADH2 + Phenyl hepta 2 enoyl CoA  (cytosol)
   Genes: k141_378_75

95. 3 hydroxyacyl CoA dehydratase  3 hydroxyphenylheptanoyl CoA
   H2O + Phenyl hepta 2 enoyl CoA <-> 3 Hydroxyphenylheptanoyl CoA  (cytosol)
   Genes: k141_180_5 or k141_27_152

96. 3 hydroxyacyl CoA dehydrogenase  3 oxophenyheptanoyl CoA
   3 Hydroxyphenylheptanoyl CoA + NAD+ -> 3 Oxophenylheptanoyl CoA + H+ + NADH  (cytosol)
   Genes: k141_180_5

97. Acetyl CoA C acyltransferase  3 oxophenylheptanoyl CoA
   3 Oxophenylheptanoyl CoA + CoA -> Acetyl-CoA + Phenyl Pentanoyl CoA Phe C50CoA  (cytosol)
   Genes: k141_180_6

98. Fatty acid  CoA ligase  Phenyl octanoate transport via vectoral Co A coupling
   ATP [cytosol] + CoA [cytosol] + H+ [periplasm] + 8 Phenyloctanoic acid [periplasm] -> AMP [cytosol] + H+ [cytosol] + Phenyl Octanoyl CoA Phe C80CoA [cytosol] + Diphosphate [cytosol]
   Genes: k141_395_6 or k141_590_101

99. Fatty acid  CoA ligase  Phenyl nonanoate transport via vectoral Co A coupling
   ATP [cytosol] + CoA [cytosol] + H+ [periplasm] + 9 Phenylnonanoic acid [periplasm] -> AMP [cytosol] + H+ [cytosol] + Phenyl nonanoyl CoA Phe C90CoA [cytosol] + Diphosphate [cytosol]
   Genes: k141_395_6 or k141_590_101

100. Acyl CoA dehydrogenase  Phenylnonanoyl CoA
   FAD + Phenyl nonanoyl CoA Phe C90CoA + 2 H+ <-> FADH2 + Phenyl nona 2 enoyl CoA  (cytosol)
   Genes: k141_378_75

101. 3 hydroxyacyl CoA dehydratase  3 hydroxyphenylnonanoyl CoA
   H2O + Phenyl nona 2 enoyl CoA <-> 3 Hydroxyphenylnonanoyl CoA  (cytosol)
   Genes: k141_180_5 or k141_27_152

102. 3 hydroxyacyl CoA dehydrogenase  3 oxophenynonanoyl CoA
   3 Hydroxyphenylnonanoyl CoA + NAD+ -> 3 Oxophenylnonanoyl CoA + H+ + NADH  (cytosol)
   Genes: k141_180_5

103. Acetyl CoA C acyltransferase  3 oxophenylnonanoyl CoA
   3 Oxophenylnonanoyl CoA + CoA -> Acetyl-CoA + Phenyl Heptanoyl CoA Phe C70CoA  (cytosol)
   Genes: k141_180_6

104. Fatty acid  CoA ligase  6 acetylthiohexanoate transport via vectoral Co A coupling
   6 acetylthiohexanoic acid [periplasm] + ATP [cytosol] + CoA [cytosol] + H+ [periplasm] -> 6 Acetylthiohexanoyl CoA [cytosol] + AMP [cytosol] + H+ [cytosol] + Diphosphate [cytosol]
   Genes: k141_395_6 or k141_590_101

105. Acyl CoA dehydrogenase  6 acetylthiohexanoyl CoA
   6 Acetylthiohexanoyl CoA + FAD + 2 H+ <-> 6 acetylthiohex 2 enoyl CoA + FADH2  (cytosol)
   Genes: k141_378_75

106. 3 hydroxyacyl CoA dehydratase  3 hydroxy 6 acetylthiohexanoyl CoA
   6 acetylthiohex 2 enoyl CoA + H2O <-> 3 Hydroxy 6 acetylthiohexanoyl CoA  (cytosol)
   Genes: k141_180_5 or k141_27_152

107. 3 hydroxyacyl CoA dehydrogenase  3 oxo 6acetylthiohexanoyl CoA
   3 Hydroxy 6 acetylthiohexanoyl CoA + NAD+ -> 3 Oxo 6 acetylthiohexanoyl CoA + H+ + NADH  (cytosol)
   Genes: k141_180_5 or k141_234_380

108. Acetyl CoA C acyltransferase  3 oxo 6 acetylthiohexanoyl CoA
   3 Oxo 6 acetylthiohexanoyl CoA + CoA -> 4 Acetylthiobutanoyl CoA + Acetyl-CoA  (cytosol)
   Genes: k141_180_6 or k141_590_540

109. Acyl CoA dehydrogenase  4 acetylthiobutanoyl CoA
   4 Acetylthiobutanoyl CoA + FAD + 2 H+ <-> 4 acetylthiobut 2 enoyl CoA + FADH2  (cytosol)
   Genes: k141_378_75

110. 3 hydroxyacyl CoA dehydratase  3 hydroxy 4 acetylthiobutanoyl CoA
   4 acetylthiobut 2 enoyl CoA + H2O <-> 3 Hydroxy 4 acetylthiobutanyl CoA  (cytosol)
   Genes: k141_180_5 or k141_27_152

111. 3 hydroxyacyl CoA dehydrogenase  3 oxo  11Z  octadecenyl CoA
   3 hydroxy 11Z octadecenyl CoA + NAD+ -> 3 oxo 11Z octadecenyl CoA + H+ + NADH  (cytosol)
   Genes: k141_180_5 or k141_234_380

112. Acetyl CoA C acyltransferase  cis hexadec 9 enoyl CoA
   3 oxo 11Z octadecenyl CoA + CoA -> Acetyl-CoA + Hexadecenoyl-CoA (n-C16:1CoA)  (cytosol)
   Genes: k141_180_6 or k141_590_540

113. 3 hydroxyacyl CoA dehydrogenase  3 oxo  9Z  hexadecenyl CoA
   S 3 hydroxy 9Z hexadecenyl CoA + NAD+ -> 3 oxo 9Z hexadecenyl CoA + H+ + NADH  (cytosol)
   Genes: k141_180_5 or k141_234_380

114. Acetyl CoA C acyltransferase  cis tetradec 7 enoyl CoA
   3 oxo 9Z hexadecenyl CoA + CoA -> Acetyl-CoA + Tetradecenoyl-CoA (n-C14:1CoA)  (cytosol)
   Genes: k141_180_6 or k141_590_540

115. 3 hydroxyacyl CoA dehydrogenase  3 oxo  7Z  tetradecenyl CoA
   S 3 hydroxy 7Z tetradecenyl CoA + NAD+ -> 3 oxo 7Z tetradecenyl CoA + H+ + NADH  (cytosol)
   Genes: k141_180_5 or k141_234_380

116. Acetyl CoA C acyltransferase  cis dodedec 5 enoyl CoA  C121d5
   3 oxo 7Z tetradecenyl CoA + CoA -> Acetyl-CoA + Cis dodedec 5 enoyl CoA  (cytosol)
   Genes: k141_180_6 or k141_590_540

117. 3 hydroxyacyl CoA dehydrogenase  3 oxo  5Z  dodedecenyl CoA
   S 3 hydroxy 5Z dodedecenyl CoA + NAD+ -> 3 oxo 5Z dodedecenyl CoA + H+ + NADH  (cytosol)
   Genes: k141_180_5 or k141_234_380

118. Acetyl CoA C acyltransferase  cis dec 3 enoyl CoA  C101d3
   3 oxo 5Z dodedecenyl CoA + CoA -> Acetyl-CoA + 1-decanoyl-CoA  (cytosol)
   Genes: k141_180_6 or k141_590_540

119. Decenyl coa cis trans isomerization  cis dec 3 enoyl CoA
   1-decanoyl-CoA -> Trans-Dec-2-enoyl-CoA + H+  (cytosol)
   Genes: k141_180_5

120. 3 hydroxyacyl CoA dehydrogenase  3 oxo  9Z  octadecenyl CoA
   S 3 hydroxy 9Z octadecenyl CoA + NAD+ -> 3 oxo 9Z octadecenyl CoA + H+ + NADH  (cytosol)
   Genes: k141_180_5 or k141_234_380

121. Acetyl CoA C acyltransferase  cis hexadec 7 enoyl CoA
   3 oxo 9Z octadecenyl CoA + CoA -> Acetyl-CoA + Cis hexadec 7 enoyl CoA  (cytosol)
   Genes: k141_180_6 or k141_590_540

122. 3 hydroxyacyl CoA dehydrogenase  3 oxo  7Z  hexadecenyl CoA
   S 3 hydroxy 7Z hexadecenyl CoA + NAD+ -> 3 oxo 7Z hexadecenyl CoA + H+ + NADH  (cytosol)
   Genes: k141_180_5 or k141_234_380

123. Acetyl CoA C acyltransferase  cis tetradec 5 enoyl CoA
   3 oxo 7Z hexadecenyl CoA + CoA -> Acetyl-CoA + Cis tetradec 5 enoyl CoATetradecenoyl CoA n C141d5CoA  (cytosol)
   Genes: k141_180_6 or k141_590_540

124. 3 hydroxyacyl CoA dehydrogenase  3 oxo  5Z  tetradecenyl CoA
   3-hydroxy-(5Z)-dodecenoyl-CoA + NAD+ -> 3 oxo 5Z tetradecenyl CoA + H+ + NADH  (cytosol)
   Genes: k141_180_5 or k141_234_380

125. Acetyl CoA C acyltransferase  cis dodedec 3 enoyl CoA  C121d3
   3 oxo 5Z tetradecenyl CoA + CoA -> Acetyl-CoA + Cis dodedec 3 enoyl CoAdodedecenoyl CoA n C121d3CoA  (cytosol)
   Genes: k141_180_6 or k141_590_540

126. Dodecenyl coa cis trans isomerization  cis dodec 3 enoyl CoA
   Cis dodedec 3 enoyl CoAdodedecenoyl CoA n C121d3CoA -> Trans-Dodec-2-enoyl-CoA  (cytosol)
   Genes: k141_180_5

127. 3 hydroxyacyl CoA dehydrogenase  3 oxo  6Z  octadecenyl CoA
   S 3 hydroxy 6Z octadecenyl CoA + NAD+ -> 3 oxo 6Z octadecenyl CoA + H+ + NADH  (cytosol)
   Genes: k141_180_5 or k141_234_380

128. Acetyl CoA C acyltransferase  cis hexadec 4 enoyl CoA
   3 oxo 6Z octadecenyl CoA + CoA -> Acetyl-CoA + Cis hexadec 4 enoyl CoA  (cytosol)
   Genes: k141_180_6 or k141_590_540

129. 3 hydroxyacyl CoA dehydrogenase  3 oxo  4Z  hexadecenyl CoA
   S 3 hydroxy 4Z hexadecenyl CoA + NAD+ -> 3 oxo 4Z hexadecenyl CoA + H+ + NADH  (cytosol)
   Genes: k141_180_5 or k141_234_380

130. Acetyl CoA C acyltransferase  cis tetradec 2 enoyl CoA
   3 oxo 4Z hexadecenyl CoA + CoA -> Acetyl-CoA + Cis tetradec 2 enoyl CoATetradecenoyl CoA n C141 2Z CoA  (cytosol)
   Genes: k141_180_6 or k141_590_540

131. Cis trans enoyl CoA isomerase  cis tetradec 2 enoyl CoA
   Cis tetradec 2 enoyl CoATetradecenoyl CoA n C141 2Z CoA <-> Trans-Tetradec-2-enoyl-CoA  (cytosol)

132. 3 hydroxyacyl CoA dehydrogenase  3 oxo  9Z 12Z  octadec dienyl CoA
   S 3 hydroxy 9Z 12Z octadecedienyl CoA + NAD+ -> 3 oxo 9Z 12Z octadec dienyl CoA + H+ + NADH  (cytosol)
   Genes: k141_180_5 or k141_234_380

133. Acetyl CoA C acyltransferase  cis cis hexadec 7 10 dienoyl CoA
   3 oxo 9Z 12Z octadec dienyl CoA + CoA -> Acetyl-CoA + Cis cis hexadec 7 10 dienoyl CoA  (cytosol)
   Genes: k141_180_6 or k141_590_540

134. 3 hydroxyacyl CoA dehydrogenase  3 oxo  7Z 10Z  hexadec dienyl CoA
   3-hydroxy-(7Z,10Z)-hexadecadienoyl-CoA + NAD+ -> 3-oxo-(7Z,10Z)-hexadecadienoyl-CoA + H+ + NADH  (cytosol)
   Genes: k141_180_5 or k141_234_380

135. Acetyl CoA C acyltransferase  cis cis tetradec 5 8 dienoyl CoA
   3-oxo-(7Z,10Z)-hexadecadienoyl-CoA + CoA -> Acetyl-CoA + Cis cis tetradec 5 8 dienoyl CoA  (cytosol)
   Genes: k141_180_6 or k141_590_540

136. 3 hydroxyacyl CoA dehydrogenase  3 oxo  5Z 8Z  tetradec dienyl CoA
   S 3 hydroxy 5Z 8Z tetradecedienyl CoA + NAD+ -> 3 oxo 5Z 8Z tetradec dienyl CoA + H+ + NADH  (cytosol)
   Genes: k141_180_5 or k141_234_380

137. Acetyl CoA C acyltransferase  cis cis dodedec 3 6 dienoyl CoA
   3 oxo 5Z 8Z tetradec dienyl CoA + CoA -> Acetyl-CoA + Cis cis dodedec 3 6 dienoyl CoA  (cytosol)
   Genes: k141_180_6 or k141_590_540

138. Cis trans isomerization  cis trans isomerization  3Z 6Z dodec dienoyl CoA
   Cis cis dodedec 3 6 dienoyl CoA -> Trans cis dodedec 2 6 dienoyl CoA  (cytosol)
   Genes: k141_180_5

139. 3 hydroxyacyl CoA dehydrogenase  3 oxo  6Z  dodedecenyl CoA
   S 3 hydroxy 6Z dodedecenyl CoA + NAD+ -> 3 oxo 6Z dodedecenyl CoA + H+ + NADH  (cytosol)
   Genes: k141_180_5 or k141_234_380

140. Acetyl CoA C acyltransferase  4 cis decenoyl CoA
   3 oxo 6Z dodedecenyl CoA + CoA -> Acetyl-CoA + 4 cis decenoyl CoA  (cytosol)
   Genes: k141_180_6 or k141_590_540

141. 3 hydroxyacyl CoA dehydrogenase  3 oxo  4Z  decenyl CoA
   3 Hydroxy 4Z decenoyl CoA + NAD+ -> 3 oxo 4Z decenoyl CoA + H+ + NADH  (cytosol)
   Genes: k141_180_5 or k141_234_380